One subsystem of AGORA 1.03 Microbacterium gubbeenense DSM 15944, a genome-scale metabolic model of Microbacterium gubbeenense DSM 15944: 10 reactions and 11 genes.

1. 3-deoxy-D-arabino-heptulosonate 7-phosphate synthetase, EC 2.5.1.54
   D-Erythrose 4-phosphate + H2O + Phosphoenolpyruvate => 2-Dehydro-3-deoxy-D-arabino-heptonate 7-phosphate + phosphate  (cytosol)
   Genes: g.207197.CDS.2084 and unknown genes

2. 3-dehydroquinate synthase, EC 4.2.3.4
   2-Dehydro-3-deoxy-D-arabino-heptonate 7-phosphate => 3-Dehydroquinate + phosphate  (cytosol)
   Genes: g.207197.CDS.266

3. 3-dehydroquinate dehydratase, irreversible, EC 4.2.1.10
   3-Dehydroquinate => 3-Dehydroshikimate + H2O  (cytosol)
   Genes: g.207197.CDS.2044

4. shikimate dehydrogenase, EC 1.1.1.25, 1.1.1.282
   3-Dehydroshikimate + H+ + NADPH <=> NADP+ + Shikimate  (cytosol)
   Genes: g.207197.CDS.895

5. shikimate kinase, EC 2.7.1.71
   ATP + Shikimate => ADP + H+ + Shikimate 5-phosphate  (cytosol)
   Genes: g.207197.CDS.227

6. 3-phosphoshikimate 1-carboxyvinyltransferase, EC 2.5.1.19
   Phosphoenolpyruvate + Shikimate 5-phosphate <=> 5-O-(1-Carboxyvinyl)-3-phosphoshikimate + phosphate  (cytosol)
   Genes: g.207197.CDS.1846

7. chorismate synthase, EC 4.2.3.5
   5-O-(1-Carboxyvinyl)-3-phosphoshikimate => chorismate + phosphate  (cytosol)
   Genes: g.207197.CDS.128

8. L-arogenate:2-oxoglutarate aminotransferase
   L-Arogenate + Oxaloacetate <=> L-aspartate(1-) + Prephenate  (cytosol)
   Genes: g.207197.CDS.490 or g.207197.CDS.2631

9. prephenate dehydratase, EC 4.2.1.51, 4.2.1.91
   H+ + Prephenate => CO2 + H2O + keto-phenylpyruvate  (cytosol)
   Genes: g.207197.CDS.281

10. Phenylalanine Transaminase, EC 2.6.1.1, 2.6.1.5, 2.6.1.57
   2-Oxoglutarate + L-phenylalanine <=> L-glutamate(1-) + keto-phenylpyruvate  (cytosol)
   Genes: (g.207197.CDS.745 or g.207197.CDS.490) and (g.207197.CDS.2631 or g.207197.CDS.490)

Genes: g.207197.CDS.128, g.207197.CDS.2084, g.207197.CDS.266, g.207197.CDS.2044, g.207197.CDS.490, g.207197.CDS.2631, g.207197.CDS.745, g.207197.CDS.281, g.207197.CDS.1846, g.207197.CDS.895, g.207197.CDS.227

Subsystem: Phenylalanine metabolism